Pathway: Thiamine metabolism - Campylobacter jejuni subsp. jejuni M1
KEGG pathway cjm00730
Organism: Campylobacter jejuni subsp. jejuni M1 (Prokaryotes > Bacteria > Campylobacterota > Campylobacter)
The steps and any description are KEGG's general ones. This genome's genes are matched to them by orthology.
Class: Metabolism > Metabolism of cofactors and vitamins

## Thiamine biosynthesis, prokaryotes, AIR (+ DXP/tyrosine) => TMP/TPP (module M00127, partly present)
Step 1: Sulfur-carrier protein => Adenylyl-[sulfur-carrier protein]. Sulfur-carrier protein + ATP <=> Adenylyl-[sulfur-carrier protein] + Diphosphate (R07459, EC 2.7.7.73). Catalysed by sulfur carrier protein ThiS adenylyltransferase: thiF (CJM1_1021).
Step 2: Adenylyl-[sulfur-carrier protein] => Thiocarboxy-[sulfur-carrier protein]. Reaction R07461. No gene is listed for this step.
Step 3: New starting compound: L-Tyrosine => Iminoglycine. L-Tyrosine + S-Adenosyl-L-methionine + Reduced acceptor <=> Iminoglycine + 4-Cresol + 5'-Deoxyadenosine + L-Methionine + Acceptor (R10246, EC 4.1.99.19). Catalysed by 2-iminoacetate synthase: thiH (CJM1_1019).
Step 4: 1-Deoxy-D-xylulose 5-phosphate + Iminoglycine + Thiocarboxy-[sulfur-carrier protein] => 2-[(2R,5Z)-2-Carboxy-4-methylthiazol-5(2H)-ylidene]ethyl phosphate. 1-Deoxy-D-xylulose 5-phosphate + Iminoglycine + Thiocarboxy-[sulfur-carrier protein] <=> 2-[(2R,5Z)-2-Carboxy-4-methylthiazol-5(2H)-ylidene]ethyl phosphate + Sulfur-carrier protein + 2 H2O (R10247, EC 2.8.1.10). Catalysed by thiazole synthase: thiG (CJM1_1020).
Step 5: 2-[(2R,5Z)-2-Carboxy-4-methylthiazol-5(2H)-ylidene]ethyl phosphate => 2-(2-Carboxy-4-methylthiazol-5-yl)ethyl phosphate. Reaction R09977. No gene is listed for this step.
Step 6: New starting compound: Aminoimidazole ribotide => 4-Amino-2-methyl-5-(phosphooxymethyl)pyrimidine. Aminoimidazole ribotide + S-Adenosyl-L-methionine <=> 4-Amino-2-methyl-5-(phosphooxymethyl)pyrimidine + 5'-Deoxyadenosine + L-Methionine + Formate + CO (R03472, EC 4.1.99.17). Catalysed by phosphomethylpyrimidine synthase: thiC (CJM1_0435).
Step 7: 4-Amino-2-methyl-5-(phosphooxymethyl)pyrimidine => 4-Amino-5-hydroxymethyl-2-methylpyrimidine diphosphate. ATP + 4-Amino-2-methyl-5-(phosphooxymethyl)pyrimidine <=> ADP + 4-Amino-5-hydroxymethyl-2-methylpyrimidine diphosphate (R04509, EC 2.7.4.7). Catalysed by hydroxymethylpyrimidine/phosphomethylpyrimidine kinase: thiD (CJM1_1059).
Step 8: 4-Amino-5-hydroxymethyl-2-methylpyrimidine diphosphate + 2-(2-Carboxy-4-methylthiazol-5-yl)ethyl phosphate => Thiamin monophosphate. 4-Amino-5-hydroxymethyl-2-methylpyrimidine diphosphate + 2-(2-Carboxy-4-methylthiazol-5-yl)ethyl phosphate <=> Thiamin monophosphate + Diphosphate + CO2 (R10712, EC 2.5.1.3). Catalysed by thiamine-phosphate pyrophosphorylase: CJM1_1018, thiE (CJM1_1058).
Step 9: Thiamin monophosphate => Thiamin diphosphate. ATP + Thiamin monophosphate <=> ADP + Thiamin diphosphate (R00617, EC 2.7.4.16). Catalysed by thiamine-monophosphate kinase: thiL (CJM1_1404).

## Thiamine salvage pathway, HMP/HET => TMP (module M00899, partly present)
Step 1: 5-(2-Hydroxyethyl)-4-methylthiazole => 4-Methyl-5-(2-phosphooxyethyl)thiazole. Reaction R04448. No gene is listed for this step.
Step 2: New starting compound: 4-Amino-5-hydroxymethyl-2-methylpyrimidine => 4-Amino-2-methyl-5-(phosphooxymethyl)pyrimidine. ATP + 4-Amino-5-hydroxymethyl-2-methylpyrimidine <=> ADP + 4-Amino-2-methyl-5-(phosphooxymethyl)pyrimidine (R03471, EC 2.7.1.49). Catalysed by hydroxymethylpyrimidine/phosphomethylpyrimidine kinase: thiD.
Step 3: 4-Amino-2-methyl-5-(phosphooxymethyl)pyrimidine => 4-Amino-5-hydroxymethyl-2-methylpyrimidine diphosphate. Reaction R04509 (thiD), as in step 7 of module M00127.
Step 4: 4-Amino-5-hydroxymethyl-2-methylpyrimidine diphosphate + 4-Methyl-5-(2-phosphooxyethyl)thiazole => Thiamin monophosphate. 4-Amino-5-hydroxymethyl-2-methylpyrimidine diphosphate + 4-Methyl-5-(2-phosphooxyethyl)thiazole <=> Diphosphate + Thiamin monophosphate (R03223, EC 2.5.1.3). Catalysed by thiamine-phosphate pyrophosphorylase: CJM1_1018, thiE.

## Further reactions
* Thiamin diphosphate => Thiamin triphosphate. Thiamin diphosphate + ADP <=> Thiamin triphosphate + AMP (R11319, EC 2.7.4.3). Catalysed by adenylate kinase: adk (CJM1_0614).
* Thiamine => 4-Amino-5-hydroxymethyl-2-methylpyrimidine + 5-(2-Hydroxyethyl)-4-methylthiazole. Thiamine + H2O <=> 4-Amino-5-hydroxymethyl-2-methylpyrimidine + 5-(2-Hydroxyethyl)-4-methylthiazole + H+ (R02133, EC 3.5.99.2). Catalysed by thiaminase (transcriptional activator TenA): CJM1_0424.
* 4-Amino-5-aminomethyl-2-methylpyrimidine => 4-Amino-5-hydroxymethyl-2-methylpyrimidine. 4-Amino-5-aminomethyl-2-methylpyrimidine + H2O <=> 4-Amino-5-hydroxymethyl-2-methylpyrimidine + Ammonia (R09993, EC 3.5.99.2). Catalysed by thiaminase (transcriptional activator TenA): CJM1_0424.
* D-Glyceraldehyde 3-phosphate + Pyruvate => 1-Deoxy-D-xylulose 5-phosphate. Pyruvate + D-Glyceraldehyde 3-phosphate <=> 1-Deoxy-D-xylulose 5-phosphate + CO2 (R05636, EC 2.2.1.7). Catalysed by 1-deoxy-D-xylulose-5-phosphate synthase: dxs (CJM1_0301).
* [Enzyme]-cysteine + L-Cysteine => [Enzyme]-S-sulfanylcysteine. [Enzyme]-cysteine + L-Cysteine <=> [Enzyme]-S-sulfanylcysteine + L-Alanine (R07460, EC 2.8.1.7). Catalysed by cysteine desulfurase: iscS (CJM1_0223).
